1207470.4 (emmamglass/PATHGENN): Exchange and demand reactions
Organism: Streptococcus pyogenes M1 476
49 reactions.

Boundary reactions, extracellular, both ways: L-Phenylalanine; Folate; Thyminose; Inosine; Sulfate; L-Histidine; L-Leucine; Mn2+; Co2+; Fe2+; Nicotinamide; Deoxyuridine; Thiamin; L-Tyrosine; L-Valine; Ca2+; Na+; PAN; L-Methionine; Nitrate; K+; L-Cysteine; Mg; Deoxyadenosine; Cl-; BIOT; Carbamate; Phosphate; L-Tryptophan; L-Proline; Pyridoxol; Nitrite; Riboflavin; H2O; H+; D-mannose-6-phosphate; L-Alanine; L-Arginine; L-Asparagine; L-Aspartate; L-Glutamine; L-Glutamate; Glycine; L-Isoleucine; L-Lysine; L-Serine; L-Threonine; D-Glucose.
Boundary reactions, cytosol, leaves the system: Biomass.